# Biosynthesis of cofactors - Butyricimonas faecihominis
KEGG pathway bfh01240
Organism: Butyricimonas faecihominis (Prokaryotes > Bacteria > Bacteroidota > Butyricimonas)
The steps and any description are KEGG's general ones. This genome's genes are matched to them by orthology.
Class: Pathway map

Cobalamin biosynthesis, cobyrinate a,c-diamide => cobalamin (module M00122, complete in this genome)
1) Cob(II)yrinate a,c diamide => Adenosyl cobyrinate a,c diamide. 2 ATP + 2 Cob(II)yrinate a,c diamide + [Reduced NADPH---hemoprotein reductase] <=> 2 Triphosphate + 2 Adenosyl cobyrinate a,c diamide + [Oxidized NADPH---hemoprotein reductase] (R12184, EC 2.5.1.17). Catalysed by cob(I)alamin adenosyltransferase: F1611_00510, F1611_18845.
2) Adenosyl cobyrinate a,c diamide => Adenosyl cobyrinate hexaamide. Adenosyl cobyrinate a,c diamide + 4 L-Glutamine + 4 ATP + 4 H2O <=> Adenosyl cobyrinate hexaamide + 4 L-Glutamate + 4 Orthophosphate + 4 ADP (R05225, EC 6.3.5.10). Catalysed by adenosylcobyric acid synthase: F1611_18840.
3) Adenosyl cobyrinate hexaamide => Adenosyl cobinamide. ATP + Adenosyl cobyrinate hexaamide + (R)-1-Aminopropan-2-ol <=> ADP + Orthophosphate + Adenosyl cobinamide (R07302, EC 6.3.1.10). Catalysed by adenosylcobinamide-phosphate synthase: cobD (F1611_18830).
4) Adenosyl cobinamide => Adenosyl cobinamide phosphate. Adenosyl cobinamide + ATP <=> Adenosyl cobinamide phosphate + ADP (R05221, EC 2.7.1.156). Catalysed by adenosylcobinamide kinase / adenosylcobinamide-phosphate guanylyltransferase: F1611_18855. Alternatively: Adenosyl cobinamide + GTP <=> Adenosyl cobinamide phosphate + GDP (R06558, EC 2.7.1.156). Catalysed by adenosylcobinamide kinase / adenosylcobinamide-phosphate guanylyltransferase: F1611_18855.
- Alternative to steps 3-4: Adenosyl cobyrinate hexaamide => Adenosyl cobinamide phosphate. Adenosyl cobyrinate hexaamide + D-1-Aminopropan-2-ol O-phosphate + ATP <=> Adenosyl cobinamide phosphate + ADP + Orthophosphate (R06529, EC 6.3.1.10). Catalysed by adenosylcobinamide-phosphate synthase: cobD.
5) Adenosyl cobinamide phosphate => Adenosine-GDP-cobinamide. Adenosyl cobinamide phosphate + GTP <=> Adenosine-GDP-cobinamide + Diphosphate (R05222, EC 2.7.7.62). Catalysed by adenosylcobinamide kinase / adenosylcobinamide-phosphate guanylyltransferase: F1611_18855.
6) New starting compound: Dimethylbenzimidazole => N1-(5-Phospho-alpha-D-ribosyl)-5,6-dimethylbenzimidazole. Nicotinate D-ribonucleotide + Dimethylbenzimidazole <=> Nicotinate + N1-(5-Phospho-alpha-D-ribosyl)-5,6-dimethylbenzimidazole + H+ (R04148, EC 2.4.2.21). Catalysed by nicotinate-nucleotide--dimethylbenzimidazole phosphoribosyltransferase: cobT (F1611_18860).
7) N1-(5-Phospho-alpha-D-ribosyl)-5,6-dimethylbenzimidazole => alpha-Ribazole. N1-(5-Phospho-alpha-D-ribosyl)-5,6-dimethylbenzimidazole + H2O <=> alpha-Ribazole + Orthophosphate (R04594, EC 3.1.3.73). Catalysed by alpha-ribazole phosphatase: cobC (F1611_18905).
8) Adenosine-GDP-cobinamide + alpha-Ribazole => Cobamide coenzyme. Cobamide coenzyme + GMP <=> Adenosine-GDP-cobinamide + alpha-Ribazole (R05223, EC 2.7.8.26). Catalysed by adenosylcobinamide-GDP ribazoletransferase: cobS (F1611_18870).

Tetrahydrofolate biosynthesis, GTP => THF (module M00126, complete in this genome)
1) GTP => Formamidopyrimidine nucleoside triphosphate. GTP + H2O <=> Formamidopyrimidine nucleoside triphosphate (R00428, EC 3.5.4.16). Catalysed by GTP cyclohydrolase IA: folE (F1611_11680).
2) Formamidopyrimidine nucleoside triphosphate => 2,5-Diaminopyrimidine nucleoside triphosphate. Formamidopyrimidine nucleoside triphosphate + H2O <=> 2,5-Diaminopyrimidine nucleoside triphosphate + Formate (R05046, EC 3.5.4.16). Catalysed by GTP cyclohydrolase IA: folE.
3) 2,5-Diaminopyrimidine nucleoside triphosphate <=> 2,5-Diamino-6-(5'-triphosphoryl-3',4'-trihydroxy-2'-oxopentyl)-amino-4-oxopyrimidine (R05048, EC 3.5.4.16). Catalysed by GTP cyclohydrolase IA: folE.
4) 2,5-Diamino-6-(5'-triphosphoryl-3',4'-trihydroxy-2'-oxopentyl)-amino-4-oxopyrimidine => 7,8-Dihydroneopterin 3'-triphosphate. 7,8-Dihydroneopterin 3'-triphosphate + H2O <=> 2,5-Diamino-6-(5'-triphosphoryl-3',4'-trihydroxy-2'-oxopentyl)-amino-4-oxopyrimidine (R04639, EC 3.5.4.16). Catalysed by GTP cyclohydrolase IA: folE.
5) 7,8-Dihydroneopterin 3'-triphosphate => Dihydroneopterin phosphate. Reaction R04638. No gene is listed for this step.
6) Dihydroneopterin phosphate => 7,8-Dihydroneopterin. Reaction R04621. No gene is listed for this step.
- Alternative to steps 5-6: 7,8-Dihydroneopterin 3'-triphosphate => 7,8-Dihydroneopterin. 7,8-Dihydroneopterin 3'-triphosphate + 3 H2O <=> 7,8-Dihydroneopterin + 3 Orthophosphate (R04620, EC 3.1.3.1). Catalysed by alkaline phosphatase: F1611_10470, F1611_13070.
7) 7,8-Dihydroneopterin => 6-(Hydroxymethyl)-7,8-dihydropterin. 7,8-Dihydroneopterin <=> Glycolaldehyde + 6-(Hydroxymethyl)-7,8-dihydropterin (R03504, EC 4.1.2.25). Catalysed by 7,8-dihydroneopterin aldolase/epimerase/oxygenase: folB (F1611_12555).
8) 6-(Hydroxymethyl)-7,8-dihydropterin => 6-Hydroxymethyl-7,8-dihydropterin diphosphate. ATP + 6-(Hydroxymethyl)-7,8-dihydropterin <=> AMP + 6-Hydroxymethyl-7,8-dihydropterin diphosphate (R03503, EC 2.7.6.3). Catalysed by 2-amino-4-hydroxy-6-hydroxymethyldihydropteridine diphosphokinase: folK (F1611_12320).
9) From the product of step 7: 6-(Hydroxymethyl)-7,8-dihydropterin => Dihydropteroate. 6-(Hydroxymethyl)-7,8-dihydropterin + 4-Aminobenzoate <=> Dihydropteroate + H2O (R03066, EC 2.5.1.15). Catalysed by dihydropteroate synthase: folP (F1611_08300).
10) From the product of step 8: 6-Hydroxymethyl-7,8-dihydropterin diphosphate => Dihydropteroate. 6-Hydroxymethyl-7,8-dihydropterin diphosphate + 4-Aminobenzoate <=> Diphosphate + Dihydropteroate (R03067, EC 2.5.1.15). Catalysed by dihydropteroate synthase: folP.
11) Dihydropteroate => Dihydrofolate. ATP + Dihydropteroate + L-Glutamate <=> ADP + Orthophosphate + Dihydrofolate (R02237, EC 6.3.2.12, 6.3.2.17). Catalysed by dihydrofolate synthase / folylpolyglutamate synthase: F1611_05230.
12) Dihydrofolate <=> Tetrahydrofolate. Tetrahydrofolate + NAD+ <=> Dihydrofolate + NADH + H+ (R00936, EC 1.5.1.3). Catalysed by dihydrofolate reductase: F1611_01205. Alternatively: Tetrahydrofolate + NADP+ <=> Dihydrofolate + NADPH + H+ (R00939, EC 1.5.1.3). Catalysed by dihydrofolate reductase: F1611_01205.

De novo pyrimidine biosynthesis, glutamine (+ PRPP) => UMP (module M00051, complete in this genome)
1) L-Glutamine => Carbamoyl phosphate. 2 ATP + L-Glutamine + HCO3- + H2O <=> 2 ADP + Orthophosphate + L-Glutamate + Carbamoyl phosphate (R00575, EC 6.3.5.5). Catalysed by carbamoyl-phosphate synthase large subunit: carB (F1611_16435); carbamoyl-phosphate synthase small subunit: carA (F1611_16430).
2) Carbamoyl phosphate => N-Carbamoyl-L-aspartate. Carbamoyl phosphate + L-Aspartate <=> Orthophosphate + N-Carbamoyl-L-aspartate (R01397, EC 2.1.3.2). Catalysed by aspartate carbamoyltransferase catalytic subunit: pyrB (F1611_10615); aspartate carbamoyltransferase regulatory subunit: F1611_10610.
3) N-Carbamoyl-L-aspartate => (S)-Dihydroorotate. (S)-Dihydroorotate + H2O <=> N-Carbamoyl-L-aspartate (R01993, EC 3.5.2.3). Catalysed by dihydroorotase: F1611_00535.
4) (S)-Dihydroorotate => Orotate. (S)-Dihydroorotate + Fumarate <=> Orotate + Succinate (R01867, EC 1.3.98.1). Catalysed by dihydroorotate dehydrogenase (fumarate): F1611_04860. Alternatively: (S)-Dihydroorotate + NAD+ <=> Orotate + H+ + NADH (R01869, EC 1.3.1.14). Catalysed by dihydroorotate dehydrogenase electron transfer subunit: F1611_06685; dihydroorotate dehydrogenase (NAD+) catalytic subunit: F1611_06680.
5) Orotate + 5-Phospho-alpha-D-ribose 1-diphosphate => Orotidine 5'-phosphate. Orotidine 5'-phosphate + Diphosphate <=> Orotate + 5-Phospho-alpha-D-ribose 1-diphosphate (R01870, EC 2.4.2.10). Catalysed by orotate phosphoribosyltransferase: F1611_11775.
6) Orotidine 5'-phosphate => UMP. Orotidine 5'-phosphate <=> UMP + CO2 (R00965, EC 4.1.1.23). Catalysed by orotidine-5'-phosphate decarboxylase: pyrF (F1611_11955).

NAD biosynthesis, aspartate => quinolinate => NAD (module M00115, complete in this genome)
1) L-Aspartate => Iminoaspartate. L-Aspartate + Oxygen <=> Iminoaspartate + Hydrogen peroxide (R00481, EC 1.4.3.16). Catalysed by L-aspartate oxidase: nadB (F1611_07860).
2) Iminoaspartate => Quinolinate. Quinolinate + 2 H2O + Orthophosphate <=> Iminoaspartate + Glycerone phosphate (R04292, EC 2.5.1.72). Catalysed by quinolinate synthase: nadA (F1611_07870).
3) Quinolinate => Nicotinate D-ribonucleotide. Nicotinate D-ribonucleotide + Diphosphate + CO2 <=> Quinolinate + 5-Phospho-alpha-D-ribose 1-diphosphate (R03348, EC 2.4.2.19). Catalysed by nicotinate-nucleotide pyrophosphorylase (carboxylating): nadC (F1611_07865).
4) Nicotinate D-ribonucleotide => Deamino-NAD+. ATP + Nicotinate D-ribonucleotide <=> Diphosphate + Deamino-NAD+ (R03005, EC 2.7.7.18). Catalysed by nicotinate-nucleotide adenylyltransferase: F1611_15175.
5) Deamino-NAD+ => NAD+. ATP + Deamino-NAD+ + L-Glutamine + H2O <=> AMP + Diphosphate + NAD+ + L-Glutamate (R00257, EC 6.3.5.1). Catalysed by NAD+ synthase (glutamine-hydrolysing): F1611_01145.

Coenzyme A biosynthesis, pantothenate => CoA (module M00120, complete in this genome)
1) Pantothenate => D-4'-Phosphopantothenate. ATP + Pantothenate <=> ADP + D-4'-Phosphopantothenate (R03018, EC 2.7.1.33). Catalysed by type III pantothenate kinase: F1611_13870.
2) D-4'-Phosphopantothenate => (R)-4'-Phosphopantothenoyl-L-cysteine. CTP + D-4'-Phosphopantothenate + L-Cysteine <=> CMP + Diphosphate + (R)-4'-Phosphopantothenoyl-L-cysteine (R04231, EC 6.3.2.5). Catalysed by phosphopantothenoylcysteine decarboxylase / phosphopantothenate---cysteine ligase: coaBC (F1611_10620).
3) (R)-4'-Phosphopantothenoyl-L-cysteine => Pantetheine 4'-phosphate. (R)-4'-Phosphopantothenoyl-L-cysteine <=> Pantetheine 4'-phosphate + CO2 (R03269, EC 4.1.1.36). Catalysed by phosphopantothenoylcysteine decarboxylase / phosphopantothenate---cysteine ligase: coaBC.
4) Pantetheine 4'-phosphate => Dephospho-CoA. ATP + Pantetheine 4'-phosphate <=> Diphosphate + Dephospho-CoA (R03035, EC 2.7.7.3). Catalysed by pantetheine-phosphate adenylyltransferase: coaD (F1611_11635).
5) Dephospho-CoA => CoA. ATP + Dephospho-CoA <=> ADP + CoA (R00130, EC 2.7.1.24). Catalysed by dephospho-CoA kinase: F1611_01305.

Biotin biosynthesis, pimeloyl-ACP/CoA => biotin (module M00123, complete in this genome)
1) Pimeloyl-[acyl-carrier protein] => 8-Amino-7-oxononanoate. Pimeloyl-[acyl-carrier protein] + L-Alanine <=> 8-Amino-7-oxononanoate + Acyl-carrier protein + CO2 (R10124, EC 2.3.1.47). Catalysed by 8-amino-7-oxononanoate synthase: F1611_07335.
2) New starting compound: Pimeloyl-CoA => 8-Amino-7-oxononanoate. Pimeloyl-CoA + L-Alanine <=> 8-Amino-7-oxononanoate + CoA + CO2 (R03210, EC 2.3.1.47). Catalysed by 8-amino-7-oxononanoate synthase: F1611_07335.
3) 8-Amino-7-oxononanoate => 7,8-Diaminononanoate. S-Adenosyl-L-methionine + 8-Amino-7-oxononanoate <=> S-Adenosyl-4-methylthio-2-oxobutanoate + 7,8-Diaminononanoate (R03231, EC 2.6.1.62). Catalysed by adenosylmethionine---8-amino-7-oxononanoate aminotransferase: bioA (F1611_07340).
4) 7,8-Diaminononanoate => Dethiobiotin. ATP + 7,8-Diaminononanoate + CO2 <=> ADP + Orthophosphate + Dethiobiotin (R03182, EC 6.3.3.3). Catalysed by dethiobiotin synthetase: bioD (F1611_07320).
5) Dethiobiotin => Biotin. Dethiobiotin + Sulfur donor + 2 S-Adenosyl-L-methionine + 2 e- + 2 H+ <=> Biotin + 2 L-Methionine + 2 5'-Deoxyadenosine (R01078, EC 2.8.1.6). Catalysed by biotin synthase: bioB (F1611_07345), hydE (F1611_10660).

C1-unit interconversion, prokaryotes (module M00140, complete in this genome)
1) Tetrahydrofolate => 5,10-Methylenetetrahydrofolate. 5,10-Methylenetetrahydrofolate + Glycine + H2O <=> Tetrahydrofolate + L-Serine (R00945, EC 2.1.2.1). Catalysed by glycine hydroxymethyltransferase: F1611_05180.
2) 5,10-Methylenetetrahydrofolate <=> 5,10-Methenyltetrahydrofolate. 5,10-Methylenetetrahydrofolate + NADP+ <=> 5,10-Methenyltetrahydrofolate + NADPH (R01220, EC 1.5.1.5). Catalysed by methylenetetrahydrofolate dehydrogenase (NADP+) / methenyltetrahydrofolate cyclohydrolase: folD (F1611_01400).
3) 5,10-Methenyltetrahydrofolate <=> 10-Formyltetrahydrofolate. 5,10-Methenyltetrahydrofolate + H2O <=> 10-Formyltetrahydrofolate + H+ (R01655, EC 3.5.4.9). Catalysed by methylenetetrahydrofolate dehydrogenase (NADP+) / methenyltetrahydrofolate cyclohydrolase: folD.
4) 10-Formyltetrahydrofolate => Tetrahydrofolate. Tetrahydrofolate + Formate + ATP <=> ADP + Orthophosphate + 10-Formyltetrahydrofolate (R00943, EC 6.3.4.3). Catalysed by formate--tetrahydrofolate ligase: F1611_06385.

Lipoic acid biosynthesis, plants and bacteria, octanoyl-ACP => dihydrolipoyl-E2/H (module M00881, complete in this genome)
1) Octanoyl-[acp] => [Lipoyl-carrier protein E2]-N6-octanoyl-L-lysine. Octanoyl-[acp] + Lipoyl-carrier protein E2 <=> [Lipoyl-carrier protein E2]-N6-octanoyl-L-lysine + Acyl-carrier protein (R12427, EC 2.3.1.181). Catalysed by lipoyl(octanoyl) transferase: lipB (F1611_06215).
2) [Lipoyl-carrier protein E2]-N6-octanoyl-L-lysine => Enzyme N6-(dihydrolipoyl)lysine. [Lipoyl-carrier protein E2]-N6-octanoyl-L-lysine + [Fe-S] cluster scaffold protein carrying a [4Fe-4S]2+ cluster + 2 S-Adenosyl-L-methionine + 2 Reduced [2Fe-2S] ferredoxin + 8 H+ <=> Enzyme N6-(dihydrolipoyl)lysine + [Fe-S] cluster scaffold protein + 2 Hydrogen sulfide + 4 Fe2+ + 2 L-Methionine + 2 5'-Deoxyadenosine + 2 Oxidized [2Fe-2S] ferredoxin (R12423, EC 2.8.1.8). Catalysed by lipoyl synthase: lipA (F1611_06210).
3) From the substrate of step 1: Octanoyl-[acp] => [Glycine cleavage system H]-N6-octanoyl-L-lysine. Octanoyl-[acp] + Glycine cleavage system H <=> [Glycine cleavage system H]-N6-octanoyl-L-lysine + Acyl-carrier protein (R12428, EC 2.3.1.181). Catalysed by lipoyl(octanoyl) transferase: lipB.
4) [Glycine cleavage system H]-N6-octanoyl-L-lysine => Dihydrolipoylprotein. [Glycine cleavage system H]-N6-octanoyl-L-lysine + [Fe-S] cluster scaffold protein carrying a [4Fe-4S]2+ cluster + 2 S-Adenosyl-L-methionine + 2 Reduced [2Fe-2S] ferredoxin + 8 H+ <=> Dihydrolipoylprotein + [Fe-S] cluster scaffold protein + 2 Hydrogen sulfide + 4 Fe2+ + 2 L-Methionine + 2 5'-Deoxyadenosine + 2 Oxidized [2Fe-2S] ferredoxin (R12424, EC 2.8.1.8). Catalysed by lipoyl synthase: lipA.

Pimeloyl-ACP biosynthesis, BioC-BioH pathway, malonyl-ACP => pimeloyl-ACP (module M00572, partly present)
1) Malonyl-[acyl-carrier protein] => Malonyl-[acp] methyl ester. S-Adenosyl-L-methionine + Malonyl-[acyl-carrier protein] <=> S-Adenosyl-L-homocysteine + Malonyl-[acp] methyl ester (R09543, EC 2.1.1.197). Catalysed by malonyl-CoA O-methyltransferase: bioC (F1611_07325).
2) Malonyl-[acp] methyl ester => 3-Ketoglutaryl-[acp] methyl ester. Malonyl-[acp] methyl ester + Malonyl-[acyl-carrier protein] <=> 3-Ketoglutaryl-[acp] methyl ester + CO2 + Acyl-carrier protein (R10115, EC 2.3.1.179). Catalysed by 3-oxoacyl-[acyl-carrier-protein] synthase II: fabF (F1611_16875).
3) 3-Ketoglutaryl-[acp] methyl ester => 3-Hydroxyglutaryl-[acp] methyl ester. 3-Ketoglutaryl-[acp] methyl ester + NADPH + H+ <=> 3-Hydroxyglutaryl-[acp] methyl ester + NADP+ (R10116, EC 1.1.1.100). Catalysed by 3-oxoacyl-[acyl-carrier protein] reductase: fabG (F1611_07230), F1611_19245.
4) 3-Hydroxyglutaryl-[acp] methyl ester => Enoylglutaryl-[acp] methyl ester. Reaction R10117. No gene is listed for this step.
5) Enoylglutaryl-[acp] methyl ester => Glutaryl-[acp] methyl ester. Enoylglutaryl-[acp] methyl ester + NADPH + H+ <=> Glutaryl-[acp] methyl ester + NADP+ (R10118, EC 1.3.1.10). Catalysed by enoyl-[acyl-carrier protein] reductase I: F1611_06355.
6) Glutaryl-[acp] methyl ester => 3-Ketopimeloyl-[acp] methyl ester. Glutaryl-[acp] methyl ester + Malonyl-[acyl-carrier protein] <=> 3-Ketopimeloyl-[acp] methyl ester + CO2 + Acyl-carrier protein (R10119, EC 2.3.1.179). Catalysed by 3-oxoacyl-[acyl-carrier-protein] synthase II: fabF.
7) 3-Ketopimeloyl-[acp] methyl ester => 3-Hydroxypimeloyl-[acp] methyl ester. 3-Ketopimeloyl-[acp] methyl ester + NADPH + H+ <=> 3-Hydroxypimeloyl-[acp] methyl ester + NADP+ (R10120, EC 1.1.1.100). Catalysed by 3-oxoacyl-[acyl-carrier protein] reductase: fabG, F1611_19245.
8) 3-Hydroxypimeloyl-[acp] methyl ester => Enoylpimeloyl-[acp] methyl ester. Reaction R10121. No gene is listed for this step.
9) Enoylpimeloyl-[acp] methyl ester => Pimeloyl-[acyl-carrier protein] methyl ester. Enoylpimeloyl-[acp] methyl ester + NADPH + H+ <=> Pimeloyl-[acyl-carrier protein] methyl ester + NADP+ (R10122, EC 1.3.1.10). Catalysed by enoyl-[acyl-carrier protein] reductase I: F1611_06355.
10) Pimeloyl-[acyl-carrier protein] methyl ester => Pimeloyl-[acyl-carrier protein]. Pimeloyl-[acyl-carrier protein] methyl ester + H2O <=> Pimeloyl-[acyl-carrier protein] + Methanol (R09725, EC 3.1.1.85). Catalysed by pimeloyl-[acyl-carrier protein] methyl ester esterase: F1611_07330.

Menaquinone biosynthesis, chorismate (+ polyprenyl-PP) => menaquinol (module M00116, partly present)
1) Chorismate <=> Isochorismate. Reaction R01717. No gene is listed for this step.
2) Isochorismate => 2-Succinyl-5-enolpyruvyl-6-hydroxy-3-cyclohexene-1-carboxylate. Isochorismate + 2-Oxoglutarate <=> 2-Succinyl-5-enolpyruvyl-6-hydroxy-3-cyclohexene-1-carboxylate + CO2 (R08165, EC 2.2.1.9). Catalysed by 2-succinyl-5-enolpyruvyl-6-hydroxy-3-cyclohexene-1-carboxylate synthase: menD (F1611_16730).
3) 2-Succinyl-5-enolpyruvyl-6-hydroxy-3-cyclohexene-1-carboxylate => (1R,6R)-6-Hydroxy-2-succinylcyclohexa-2,4-diene-1-carboxylate. Reaction R08166. No gene is listed for this step.
4) (1R,6R)-6-Hydroxy-2-succinylcyclohexa-2,4-diene-1-carboxylate => 2-Succinylbenzoate. 2-Succinylbenzoate + H2O <=> (1R,6R)-6-Hydroxy-2-succinylcyclohexa-2,4-diene-1-carboxylate (R04031, EC 4.2.1.113). Catalysed by o-succinylbenzoate synthase: F1611_16705.
5) 2-Succinylbenzoate => 2-Succinylbenzoyl-CoA. ATP + 2-Succinylbenzoate + CoA <=> AMP + Diphosphate + 2-Succinylbenzoyl-CoA (R04030, EC 6.2.1.26). Catalysed by o-succinylbenzoate---CoA ligase: F1611_16700.
6) 2-Succinylbenzoyl-CoA => 1,4-Dihydroxy-2-naphthoyl-CoA. 2-Succinylbenzoyl-CoA <=> 1,4-Dihydroxy-2-naphthoyl-CoA + H2O (R07263, EC 4.1.3.36). Catalysed by naphthoate synthase: menB (F1611_16710).
7) 1,4-Dihydroxy-2-naphthoyl-CoA => 1,4-Dihydroxy-2-naphthoate. 1,4-Dihydroxy-2-naphthoyl-CoA + H2O <=> 1,4-Dihydroxy-2-naphthoate + CoA (R07262, EC 3.1.2.28). Catalysed by 1,4-dihydroxy-2-naphthoyl-CoA hydrolase: F1611_04985.
8) 1,4-Dihydroxy-2-naphthoate + all-trans-Polyprenyl diphosphate => Demethylmenaquinol. all-trans-Polyprenyl diphosphate + 1,4-Dihydroxy-2-naphthoate <=> Demethylmenaquinol + Diphosphate + CO2 (R10757, EC 2.5.1.74). Catalysed by 1,4-dihydroxy-2-naphthoate polyprenyltransferase: menA (F1611_09450).
9) Demethylmenaquinol => Menaquinol. Demethylmenaquinol + S-Adenosyl-L-methionine <=> Menaquinol + S-Adenosyl-L-homocysteine (R09736, EC 2.1.1.163). Catalysed by demethylmenaquinone methyltransferase / 2-methoxy-6-polyprenyl-1,4-benzoquinol methylase: ubiE (F1611_02795).

Thiamine biosynthesis, prokaryotes, AIR (+ DXP/tyrosine) => TMP/TPP (module M00127, partly present)
1) Sulfur-carrier protein => Adenylyl-[sulfur-carrier protein]. Reaction R07459. No gene is listed for this step.
2) Adenylyl-[sulfur-carrier protein] => Thiocarboxy-[sulfur-carrier protein]. Reaction R07461. No gene is listed for this step.
3) New starting compound: L-Tyrosine => Iminoglycine. L-Tyrosine + S-Adenosyl-L-methionine + Reduced acceptor <=> Iminoglycine + 4-Cresol + 5'-Deoxyadenosine + L-Methionine + Acceptor (R10246, EC 4.1.99.19). Catalysed by 2-iminoacetate synthase: hydG (F1611_01810), thiH (F1611_07990).
4) 1-Deoxy-D-xylulose 5-phosphate + Iminoglycine + Thiocarboxy-[sulfur-carrier protein] => 2-[(2R,5Z)-2-Carboxy-4-methylthiazol-5(2H)-ylidene]ethyl phosphate. 1-Deoxy-D-xylulose 5-phosphate + Iminoglycine + Thiocarboxy-[sulfur-carrier protein] <=> 2-[(2R,5Z)-2-Carboxy-4-methylthiazol-5(2H)-ylidene]ethyl phosphate + Sulfur-carrier protein + 2 H2O (R10247, EC 2.8.1.10). Catalysed by thiazole synthase: F1611_07985.
5) 2-[(2R,5Z)-2-Carboxy-4-methylthiazol-5(2H)-ylidene]ethyl phosphate => 2-(2-Carboxy-4-methylthiazol-5-yl)ethyl phosphate. Reaction R09977. No gene is listed for this step.
6) New starting compound: Aminoimidazole ribotide => 4-Amino-2-methyl-5-(phosphooxymethyl)pyrimidine. Aminoimidazole ribotide + S-Adenosyl-L-methionine <=> 4-Amino-2-methyl-5-(phosphooxymethyl)pyrimidine + 5'-Deoxyadenosine + L-Methionine + Formate + CO (R03472, EC 4.1.99.17). Catalysed by phosphomethylpyrimidine synthase: thiC (F1611_07975).
7) 4-Amino-2-methyl-5-(phosphooxymethyl)pyrimidine => 4-Amino-5-hydroxymethyl-2-methylpyrimidine diphosphate. ATP + 4-Amino-2-methyl-5-(phosphooxymethyl)pyrimidine <=> ADP + 4-Amino-5-hydroxymethyl-2-methylpyrimidine diphosphate (R04509, EC 2.7.4.7). Catalysed by hydroxymethylpyrimidine/phosphomethylpyrimidine kinase: thiD (F1611_06750).
8) 4-Amino-5-hydroxymethyl-2-methylpyrimidine diphosphate + 2-(2-Carboxy-4-methylthiazol-5-yl)ethyl phosphate => Thiamin monophosphate. 4-Amino-5-hydroxymethyl-2-methylpyrimidine diphosphate + 2-(2-Carboxy-4-methylthiazol-5-yl)ethyl phosphate <=> Thiamin monophosphate + Diphosphate + CO2 (R10712, EC 2.5.1.3). Catalysed by thiamine-phosphate pyrophosphorylase: thiE (F1611_06425).
9) Thiamin monophosphate => Thiamin diphosphate. ATP + Thiamin monophosphate <=> ADP + Thiamin diphosphate (R00617, EC 2.7.4.16). Catalysed by thiamine-monophosphate kinase: thiL (F1611_11125).

Pantothenate biosynthesis, valine/L-aspartate => pantothenate (module M00119, partly present)
1) L-Valine <=> 3-Methyl-2-oxobutanoic acid. L-Valine + 2-Oxoglutarate <=> 3-Methyl-2-oxobutanoic acid + L-Glutamate (R01214, EC 2.6.1.42). Catalysed by branched-chain amino acid aminotransferase: F1611_06820.
2) 3-Methyl-2-oxobutanoic acid => 2-Dehydropantoate. 5,10-Methylenetetrahydrofolate + 3-Methyl-2-oxobutanoic acid + H2O <=> Tetrahydrofolate + 2-Dehydropantoate (R01226, EC 2.1.2.11). Catalysed by 3-methyl-2-oxobutanoate hydroxymethyltransferase: panB (F1611_08470).
3) 2-Dehydropantoate => (R)-Pantoate. Reaction R02472. No gene is listed for this step.
4) New starting compound: L-Aspartate => beta-Alanine. L-Aspartate <=> beta-Alanine + CO2 (R00489, EC 4.1.1.11). Catalysed by aspartate 1-decarboxylase: F1611_16415.
5) (R)-Pantoate + beta-Alanine => Pantothenate. ATP + (R)-Pantoate + beta-Alanine <=> AMP + Diphosphate + Pantothenate (R02473, EC 6.3.2.1). Catalysed by pantoate--beta-alanine ligase: F1611_16420.

Adenine ribonucleotide biosynthesis, IMP => ADP,ATP (module M00049, partly present)
1) IMP => N6-(1,2-Dicarboxyethyl)-AMP. GTP + IMP + L-Aspartate <=> GDP + Orthophosphate + N6-(1,2-Dicarboxyethyl)-AMP (R01135, EC 6.3.4.4). Catalysed by adenylosuccinate synthase: F1611_10730.
2) N6-(1,2-Dicarboxyethyl)-AMP => AMP. N6-(1,2-Dicarboxyethyl)-AMP <=> Fumarate + AMP (R01083, EC 4.3.2.2). Catalysed by adenylosuccinate lyase: purB (F1611_07895).
3) AMP => ADP. ATP + AMP <=> 2 ADP (R00127, EC 2.7.4.3). Catalysed by adenylate kinase: F1611_06190.
4) ADP => ATP. Reaction R00331. No gene is listed for this step.

Pyrimidine ribonucleotide biosynthesis, UMP => UDP/UTP,CDP/CTP (module M00052, partly present)
1) UMP <=> UDP. ATP + UMP <=> ADP + UDP (R00158, EC 2.7.4.22). Catalysed by uridylate kinase: F1611_16115.
2) UDP <=> UTP. Reaction R00156. No gene is listed for this step.
3) UTP => CTP. ATP + UTP + Ammonia <=> ADP + Orthophosphate + CTP (R00571, EC 6.3.4.2). Catalysed by CTP synthase: F1611_19550. Alternatively: ATP + UTP + L-Glutamine + H2O <=> ADP + Orthophosphate + CTP + L-Glutamate (R00573, EC 6.3.4.2). Catalysed by CTP synthase: F1611_19550.
4) CTP <=> CDP. Reaction R00570. No gene is listed for this step.

Further reactions
- Sirohydrochlorin => Cobalt-sirohydrochlorin. Sirohydrochlorin + Cobalt ion <=> Cobalt-sirohydrochlorin + 2 H+ (R05807, EC 4.99.1.3). Catalysed by sirohydrochlorin cobaltochelatase: F1611_18780.
- Cobalt-sirohydrochlorin => Cobalt-factor III. Cobalt-sirohydrochlorin + S-Adenosyl-L-methionine <=> Cobalt-factor III + S-Adenosyl-L-homocysteine (R05808, EC 2.1.1.151). Catalysed by precorrin-2/cobalt-factor-2 C20-methyltransferase: cobI (F1611_18720).
- Cobalt-precorrin 5B => Cobalt-precorrin 6. Cobalt-precorrin 5B + S-Adenosyl-L-methionine <=> Cobalt-precorrin 6 + S-Adenosyl-L-homocysteine (R07773, EC 2.1.1.195). Catalysed by cobalt-precorrin-5B (C1)-methyltransferase: F1611_18750.
- Cobalt-dihydro-precorrin 6 => Cobalt-precorrin 7. Cobalt-dihydro-precorrin 6 + S-Adenosyl-L-methionine <=> Cobalt-precorrin 7 + S-Adenosyl-L-homocysteine + CO2 (R07774, EC 2.1.1.196). Catalysed by precorrin-6B C5,15-methyltransferase / cobalt-precorrin-6B C5,C15-methyltransferase: cbiE (F1611_18760).
- Cobalt-precorrin 7 => Cobalt-precorrin 8. Cobalt-precorrin 7 + S-Adenosyl-L-methionine <=> Cobalt-precorrin 8 + S-Adenosyl-L-homocysteine (R07775, EC 2.1.1.289). Catalysed by precorrin-6B C5,15-methyltransferase / cobalt-precorrin-6B C5,C15-methyltransferase: cbiE.
- Precorrin 2 => Precorrin 3A. S-Adenosyl-L-methionine + Precorrin 2 <=> S-Adenosyl-L-homocysteine + Precorrin 3A + H+ (R03948, EC 2.1.1.130). Catalysed by precorrin-2/cobalt-factor-2 C20-methyltransferase: cobI.
- Precorrin 6Y => Precorrin 8X. 2 S-Adenosyl-L-methionine + Precorrin 6Y <=> 2 S-Adenosyl-L-homocysteine + Precorrin 8X + CO2 (R05149, EC 2.1.1.132). Catalysed by precorrin-6B C5,15-methyltransferase / cobalt-precorrin-6B C5,C15-methyltransferase: cbiE.
- Hydrogenobyrinate a,c diamide => Cob(II)yrinate a,c diamide. Hydrogenobyrinate a,c diamide + Cobalt ion + ATP + H2O <=> Cob(II)yrinate a,c diamide + Orthophosphate + ADP + H+ (R05227, EC 6.6.1.2). Catalysed by cobaltochelatase CobN: F1611_15735.
- L-Glutamate => L-Glutamyl-tRNA(Glu). tRNA(Glu) + L-Glutamate + ATP <=> L-Glutamyl-tRNA(Glu) + Diphosphate + AMP (R05578, EC 6.1.1.17). Catalysed by glutamyl-tRNA synthetase: F1611_16150.
- Hydroxymethylbilane => Uroporphyrinogen III. Hydroxymethylbilane <=> Uroporphyrinogen III + H2O (R03165, EC 4.2.1.75). Catalysed by uroporphyrinogen-III synthase: F1611_16340.
- GTP => 2,5-Diamino-6-(5-phospho-D-ribosylamino)pyrimidin-4(3H)-one. GTP + 4 H2O <=> Formate + 2,5-Diamino-6-(5-phospho-D-ribosylamino)pyrimidin-4(3H)-one + 2 Orthophosphate (R00425, EC 3.5.4.25). Catalysed by 3,4-dihydroxy 2-butanone 4-phosphate synthase / GTP cyclohydrolase II: F1611_19525.
- 2,5-Diamino-6-(5-phospho-D-ribosylamino)pyrimidin-4(3H)-one => 5-Amino-6-(5'-phosphoribosylamino)uracil. 2,5-Diamino-6-(5-phospho-D-ribosylamino)pyrimidin-4(3H)-one + H2O <=> 5-Amino-6-(5'-phosphoribosylamino)uracil + Ammonia (R03459, EC 3.5.4.26). Catalysed by diaminohydroxyphosphoribosylaminopyrimidine deaminase / 5-amino-6-(5-phosphoribosylamino)uracil reductase: ribD (F1611_19515).
- 5-Amino-6-(5'-phosphoribosylamino)uracil => 5-Amino-6-(5'-phospho-D-ribitylamino)uracil. 5-Amino-6-(5'-phospho-D-ribitylamino)uracil + NADP+ <=> 5-Amino-6-(5'-phosphoribosylamino)uracil + NADPH + H+ (R03458, EC 1.1.1.193). Catalysed by diaminohydroxyphosphoribosylaminopyrimidine deaminase / 5-amino-6-(5-phosphoribosylamino)uracil reductase: ribD.
- D-Ribulose 5-phosphate => L-3,4-Dihydroxybutan-2-one 4-phosphate. D-Ribulose 5-phosphate <=> L-3,4-Dihydroxybutan-2-one 4-phosphate + Formate (R07281, EC 4.1.99.12). Catalysed by 3,4-dihydroxy 2-butanone 4-phosphate synthase / GTP cyclohydrolase II: F1611_19525.
- 5-Amino-6-(1-D-ribitylamino)uracil + L-3,4-Dihydroxybutan-2-one 4-phosphate => 6,7-Dimethyl-8-(D-ribityl)lumazine. 5-Amino-6-(1-D-ribitylamino)uracil + L-3,4-Dihydroxybutan-2-one 4-phosphate <=> 6,7-Dimethyl-8-(D-ribityl)lumazine + 2 H2O + Orthophosphate (R04457, EC 2.5.1.78). Catalysed by 6,7-dimethyl-8-ribityllumazine synthase: F1611_19530.
- Riboflavin => FMN. ATP + Riboflavin <=> ADP + FMN (R00549, EC 2.7.1.26). Catalysed by riboflavin kinase / FMN adenylyltransferase: F1611_14675.
- FMN => FAD. ATP + FMN <=> Diphosphate + FAD (R00161, EC 2.7.7.2). Catalysed by riboflavin kinase / FMN adenylyltransferase: F1611_14675.
- 2-Methoxy-6-all-trans-polyprenyl-1,4-benzoquinol => 5-Methoxy-2-methyl-3-(all-trans-polyprenyl)benzene-1,4-diol. S-Adenosyl-L-methionine + 2-Methoxy-6-all-trans-polyprenyl-1,4-benzoquinol <=> S-Adenosyl-L-homocysteine + 5-Methoxy-2-methyl-3-(all-trans-polyprenyl)benzene-1,4-diol (R09737, EC 2.1.1.201). Catalysed by demethylmenaquinone methyltransferase / 2-methoxy-6-polyprenyl-1,4-benzoquinol methylase: ubiE.
- D-Fructose 6-phosphate => D-Mannose 6-phosphate. D-Mannose 6-phosphate <=> D-Fructose 6-phosphate (R00772, EC 5.3.1.8). Catalysed by mannose-6-phosphate isomerase: F1611_11860.
- UDP-glucose => UDP-glucuronate. UDP-glucose + H2O + 2 NAD+ <=> UDP-glucuronate + 2 NADH + 2 H+ (R00286, EC 1.1.1.22). Catalysed by UDPglucose 6-dehydrogenase: F1611_02240, F1611_15635, F1611_19225.
- D-Glucuronate => L-Gulonate. L-Gulonate + NADP+ <=> D-Glucuronate + NADPH + H+ (R01481, EC 1.1.1.2). Catalysed by alcohol dehydrogenase (NADP+): F1611_15470.
- 2-Oxo-3-hydroxy-4-phosphobutanoate <=> O-Phospho-4-hydroxy-L-threonine. O-Phospho-4-hydroxy-L-threonine + 2-Oxoglutarate <=> 2-Oxo-3-hydroxy-4-phosphobutanoate + L-Glutamate (R05085, EC 2.6.1.52). Catalysed by phosphoserine aminotransferase: serC (F1611_11450).
- Thiamin monophosphate => Thiamine. Thiamin monophosphate + H2O <=> Thiamine + Orthophosphate (R02135, EC 3.1.3.1). Catalysed by alkaline phosphatase: F1611_10470, F1611_13070.
- 3-Aminopropanal => beta-Alanine. 3-Aminopropanal + NAD+ + H2O <=> beta-Alanine + NADH + H+ (R00904, EC 1.2.1.3). Catalysed by aldehyde dehydrogenase (NAD+): F1611_08400.
- 8-Amino-7-(carboxyamino)nonanoate => Dethiobiotin. 8-Amino-7-(carboxyamino)nonanoate + ATP <=> Dethiobiotin + ADP + Orthophosphate (R12934, EC 6.3.3.3). Catalysed by dethiobiotin synthetase: bioD.
- D-Ribose 5-phosphate + D-Glyceraldehyde 3-phosphate + L-Glutamine => Pyridoxal phosphate. D-Ribose 5-phosphate + D-Glyceraldehyde 3-phosphate + L-Glutamine <=> Pyridoxal phosphate + L-Glutamate + 3 H2O + Orthophosphate (R10089, EC 4.3.3.6). Catalysed by pyridoxal 5'-phosphate synthase pdxS subunit: pdxS (F1611_02460); pyridoxal 5'-phosphate synthase pdxT subunit: pdxT (F1611_02465).
- Chorismate => 4-Amino-4-deoxychorismate. Chorismate + L-Glutamine <=> 4-Amino-4-deoxychorismate + L-Glutamate (R01716, EC 2.6.1.85). Catalysed by para-aminobenzoate synthetase component I: F1611_04155.
- 4-Amino-4-deoxychorismate => 4-Aminobenzoate. 4-Amino-4-deoxychorismate <=> 4-Aminobenzoate + Pyruvate (R05553, EC 4.1.3.38). Catalysed by 4-amino-4-deoxychorismate lyase: F1611_04160.
- GTP => 7,8-Dihydroneopterin 3'-triphosphate. GTP + H2O <=> 7,8-Dihydroneopterin 3'-triphosphate + Formate (R00424, EC 3.5.4.16). Catalysed by GTP cyclohydrolase IA: folE.
- 7,8-Dihydroneopterin 3'-triphosphate => 6-Pyruvoyltetrahydropterin. 7,8-Dihydroneopterin 3'-triphosphate <=> 6-Pyruvoyltetrahydropterin + Triphosphate (R04286, EC 4.2.3.12). Catalysed by 6-pyruvoyltetrahydropterin/6-carboxytetrahydropterin synthase: F1611_07580.
- 4-Methyl-5-(2-phosphooxyethyl)thiazole + 4-Amino-5-hydroxymethyl-2-methylpyrimidine diphosphate => Thiamin monophosphate. 4-Amino-5-hydroxymethyl-2-methylpyrimidine diphosphate + 4-Methyl-5-(2-phosphooxyethyl)thiazole <=> Diphosphate + Thiamin monophosphate (R03223, EC 2.5.1.3). Catalysed by thiamine-phosphate pyrophosphorylase: thiE.
- NAD+ => NADP+. ATP + NAD+ <=> ADP + NADP+ (R00104, EC 2.7.1.23). Catalysed by NAD+ kinase: F1611_10765.
- Dihydrofolate <=> Folate. Dihydrofolate + NAD+ <=> Folate + NADH + H+ (R02235, EC 1.5.1.3). Catalysed by dihydrofolate reductase: F1611_01205.
- Folate => Tetrahydrofolate. Tetrahydrofolate + 2 NAD+ <=> Folate + 2 NADH + 2 H+ (R00937, EC 1.5.1.3). Catalysed by dihydrofolate reductase: F1611_01205.
- Tetrahydrofolate <=> THF-L-glutamate. ATP + Tetrahydrofolate + L-Glutamate <=> ADP + Orthophosphate + THF-L-glutamate (R00942, EC 6.3.2.17). Catalysed by dihydrofolate synthase / folylpolyglutamate synthase: F1611_05230.
- Folate => Tetrahydrofolate. Tetrahydrofolate + 2 NADP+ <=> Folate + 2 NADPH + 2 H+ (R00940, EC 1.5.1.3). Catalysed by dihydrofolate reductase: F1611_01205.
- Dihydrofolate <=> Folate. Dihydrofolate + NADP+ <=> Folate + NADPH + H+ (R02236, EC 1.5.1.3). Catalysed by dihydrofolate reductase: F1611_01205.
- UDP-glucuronate <=> UDP-D-galacturonate (R01385, EC 5.1.3.6). Catalysed by UDP-glucuronate 4-epimerase: F1611_02525.
- 4-Amino-5-hydroxymethyl-2-methylpyrimidine => 4-Amino-2-methyl-5-(phosphooxymethyl)pyrimidine. ATP + 4-Amino-5-hydroxymethyl-2-methylpyrimidine <=> ADP + 4-Amino-2-methyl-5-(phosphooxymethyl)pyrimidine (R03471, EC 2.7.1.49). Catalysed by hydroxymethylpyrimidine/phosphomethylpyrimidine kinase: thiD.
- 5-(2-Hydroxyethyl)-4-methylthiazole => 4-Methyl-5-(2-phosphooxyethyl)thiazole. ATP + 5-(2-Hydroxyethyl)-4-methylthiazole <=> ADP + 4-Methyl-5-(2-phosphooxyethyl)thiazole (R04448, EC 2.7.1.50). Catalysed by hydroxyethylthiazole kinase: thiM (F1611_06420).
- Enzyme N6-(dihydrolipoyl)lysine <=> Enzyme N6-(lipoyl)lysine. Enzyme N6-(dihydrolipoyl)lysine + NAD+ <=> Enzyme N6-(lipoyl)lysine + NADH + H+ (R07618, EC 1.8.1.4). Catalysed by dihydrolipoyl dehydrogenase: lpdA (F1611_11905).
- Pyridoxal <=> Pyridoxal phosphate. ATP + Pyridoxal <=> ADP + Pyridoxal phosphate (R00174, EC 2.7.1.35). Catalysed by pyridoxine kinase: F1611_11940.
- L-Methionine => S-Adenosyl-L-methionine. Orthophosphate + Diphosphate + S-Adenosyl-L-methionine <=> ATP + L-Methionine + H2O (R00177, EC 2.5.1.6). Catalysed by S-adenosylmethionine synthetase: F1611_12270.
- Nicotinate => Nicotinate D-ribonucleotide. Nicotinate D-ribonucleotide + Diphosphate + ADP + Orthophosphate <=> Nicotinate + 5-Phospho-alpha-D-ribose 1-diphosphate + ATP + H2O + H+ (R01724, EC 6.3.4.21). Catalysed by nicotinate phosphoribosyltransferase: pncB (F1611_08525).
- Cob(I)alamin => Cobamide coenzyme. ATP + Cob(I)alamin <=> Triphosphate + Cobamide coenzyme (R01492, EC 2.5.1.17). Catalysed by cob(I)alamin adenosyltransferase: F1611_00510, F1611_18845.
- Pyridoxine <=> Pyridoxine phosphate. ATP + Pyridoxine <=> ADP + Pyridoxine phosphate (R01909, EC 2.7.1.35). Catalysed by pyridoxine kinase: F1611_11940.
- 7,8-Dihydrobiopterin => Tetrahydrobiopterin. Tetrahydrobiopterin + NADP+ <=> 7,8-Dihydrobiopterin + NADPH + H+ (R11765, EC 1.5.1.3). Catalysed by dihydrofolate reductase: F1611_01205.
- THF-polyglutamate <=> THF-polyglutamate. ATP + THF-polyglutamate(n) + L-Glutamate <=> ADP + Orthophosphate + THF-polyglutamate(n+1) (R04241, EC 6.3.2.17). Catalysed by dihydrofolate synthase / folylpolyglutamate synthase: F1611_05230.

Modules complete in this genome
- Tetrahydrofolate biosynthesis, GTP => THF (M00126)
- De novo pyrimidine biosynthesis, glutamine (+ PRPP) => UMP (M00051)
- C1-unit interconversion, prokaryotes (M00140)
- NAD biosynthesis, aspartate => quinolinate => NAD (M00115)
- Coenzyme A biosynthesis, pantothenate => CoA (M00120)
- Cobalamin biosynthesis, cobyrinate a,c-diamide => cobalamin (M00122)
- Biotin biosynthesis, pimeloyl-ACP/CoA => biotin (M00123)
- Lipoic acid biosynthesis, plants and bacteria, octanoyl-ACP => dihydrolipoyl-E2/H (M00881)
- Pyridoxal phosphate biosynthesis, R5P + glyceraldehyde-3P + glutamine => pyridoxal-P (M00916)
